Pathway: Toluene degradation - Variovorax paradoxus S110
KEGG pathway vap00623
Organism: Variovorax paradoxus S110 (Prokaryotes > Bacteria > Betaproteobacteria > Variovorax)
The steps and any description are KEGG's general ones. This genome's genes are matched to them by orthology.
Class: Metabolism > Xenobiotics biodegradation and metabolism

Reactions
- E-Phenylitaconyl-CoA => (2S)-[(R)-Hydroxy(phenyl)methyl]succinyl-CoA. E-Phenylitaconyl-CoA + H2O <=> (2S)-[(R)-Hydroxy(phenyl)methyl]succinyl-CoA (R05599, EC 4.2.1.180). Catalysed by (E)-benzylidenesuccinyl-CoA hydratase: Vapar_4306.
- 3-Methyl-cis,cis-hexadienedioate => 4-Methylmuconolactone. 4-Methylmuconolactone <=> 3-Methyl-cis,cis-hexadienedioate (R05300, EC 5.5.1.1). Catalysed by muconate cycloisomerase: Vapar_6060.
- 3-Methyl-cis,cis-hexadienedioate <=> 3-Methylmuconolactone (R09229, EC 5.5.1.1). Catalysed by muconate cycloisomerase: Vapar_6060.
- 3-Chloro-2-methyldienelactone => 3-Chloro-2-methylmaleylacetate. 3-Chloro-2-methyldienelactone + H2O <=> 3-Chloro-2-methylmaleylacetate (R09220, EC 3.1.1.45). Catalysed by carboxymethylenebutenolidase: Vapar_1548, Vapar_4930, Vapar_5380, Vapar_5412.
- 2-Chloro-5-methyl-cis-dienelactone => 2-Chloro-5-methylmaleylacetate. 2-Chloro-5-methyl-cis-dienelactone + H2O <=> 2-Chloro-5-methylmaleylacetate (R09222, EC 3.1.1.45). Catalysed by carboxymethylenebutenolidase: Vapar_1548, Vapar_4930, Vapar_5380, Vapar_5412.
- 2-Chloro-5-methylmaleylacetate => 5-Methylmaleylacetate. 2-Chloro-5-methylmaleylacetate + NADH + H+ <=> 5-Methylmaleylacetate + NAD+ + Hydrochloric acid (R09223, EC 1.3.1.32). Catalysed by maleylacetate reductase: Vapar_6132, Vapar_5421, Vapar_5309.
- 5-Methylmaleylacetate => 2-Methyl-3-oxoadipate. 5-Methylmaleylacetate + NADH + H+ <=> 2-Methyl-3-oxoadipate + NAD+ (R09224, EC 1.3.1.32). Catalysed by maleylacetate reductase: Vapar_6132, Vapar_5421, Vapar_5309.
